Streptomycin biosynthesis in Levilactobacillus brevis
Subsystem of Lactobacillus brevis strain NPS-QW-145 (Tjmoutinho/Lactobacillus), a genome-scale metabolic model of Levilactobacillus brevis. It holds 7 reactions and 12 genes.
The model file names no subsystems; reactions are grouped by the subsystem or pathway that their identifiers have in BiGG, VMH, KEGG or MetaCyc, so a group may be only a fragment of its pathway.

1. dTTP:alpha-D-glucose-1-phosphate thymidylyltransferase, EC 2.7.7.24
   Glucose-1-phosphate + TTP ⇌ PPi + dTDPglucose  (cytosol)
   Genes: 1580__SBML_DOTBSBML_DOT__peg_._1980 or 1580__SBML_DOTBSBML_DOT__peg_._2005

2. dTDPglucose 4,6-hydro-lyase, EC 4.2.1.46
   dTDPglucose → H2O + dTDP-4-oxo-6-deoxy-D-glucose  (cytosol)
   Genes: 1580__SBML_DOTBSBML_DOT__peg_._1977 or 1580__SBML_DOTBSBML_DOT__peg_._1994

3. dTDP-4-dehydro-6-deoxy-D-glucose 3,5-epimerase, EC 5.1.3.13
   dTDP-4-oxo-6-deoxy-D-glucose ⇌ dTDP-4-oxo-L-rhamnose  (cytosol)
   Genes: 1580__SBML_DOTBSBML_DOT__peg_._1978 or 1580__SBML_DOTBSBML_DOT__peg_._1995

4. dTDP-6-deoxy-L-mannose:NADP+ 4-oxidoreductase, EC 1.1.1.133
   NADP + dTDP-rhamnose ⇌ NADPH + H+ + dTDP-4-oxo-L-rhamnose  (cytosol)
   Genes: (1580__SBML_DOTBSBML_DOT__peg_._1976 or 1580__SBML_DOTBSBML_DOT__peg_._1993) or (1580__SBML_DOTBSBML_DOT__peg_._1976 or 1580__SBML_DOTBSBML_DOT__peg_._1993)

5. 1D-myo-Inositol 3-phosphate phosphohydrolase, EC 3.1.3.25
   H2O + Inositol 3-phosphate → Phosphate + L-Inositol  (cytosol)
   Genes: 1580__SBML_DOTBSBML_DOT__peg_._1751

6. ATP:streptomycin 6-phosphotransferase, EC 2.7.1.72
   ATP + Streptomycin ⇌ ADP + Streptomycin 6-phosphate  (cytosol)
   Genes: 1580__SBML_DOTBSBML_DOT__peg_._1871 or 1580__SBML_DOTBSBML_DOT__peg_._2065

7. ATP:D-glucose 6-phosphotransferase, EC 2.7.1.1, 2.7.1.2
   ATP + D-Glucose ⇌ ADP + H+ + D-glucose-6-phosphate  (cytosol)
   Genes: 1580__SBML_DOTBSBML_DOT__peg_._1286